De Novo Triacylglycerol Biosynthesis TG(i-20:0/i-21:0/a-17:0) (SMP0040636, PW041540)

Organism: Homo sapiens
Category: Metabolic

Reactions:
1. NADH + Dihydroxyacetone phosphate + Hydrogen Ion => NAD + Glycerol 3-phosphate; catalysed by Glycerol-3-phosphate dehydrogenase [NAD(+)], cytoplasmic (GPD1)
2. Isoeicosanoyl-CoA + Glycerol 3-phosphate => Coenzyme A + LPA(i-20:0/0:0); catalysed by Glycerol-3-phosphate acyltransferase 1, mitochondrial (GPAM)
3. LPA(i-20:0/0:0) + Isoheneicosanoyl-CoA => Coenzyme A + PA(i-20:0/i-21:0); catalysed by 1-acyl-sn-glycerol-3-phosphate acyltransferase alpha (AGPAT1)
4. PA(i-20:0/i-21:0) + Water => DG(i-20:0/i-21:0/0:0) + Phosphate; catalysed by Phosphatidate phosphatase LPIN1 (LPIN1)
5. Anteisoheptadecanoyl-CoA + DG(i-20:0/i-21:0/0:0) => Coenzyme A + TG(i-20:0/i-21:0/a-17:0); catalysed by Diacylglycerol O-acyltransferase 1 (DGAT1)

Linked pathways:
Glycolysis via Dihydroxyacetone phosphate

Proteins:
Glycerol-3-phosphate acyltransferase 1, mitochondrial (GPAM, Q9HCL2); Glycerol-3-phosphate dehydrogenase [NAD(+)], cytoplasmic (GPD1, P21695); 1-acyl-sn-glycerol-3-phosphate acyltransferase alpha (AGPAT1, Q99943); Diacylglycerol O-acyltransferase 1 (DGAT1, O75907); Phosphatidate phosphatase LPIN1 (LPIN1, Q14693)

Metabolites:
Anteisoheptadecanoyl-CoA; Coenzyme A; DG(i-20:0/i-21:0/0:0); Dihydroxyacetone phosphate; Glycerol 3-phosphate; Hydrogen Ion; Isoeicosanoyl-CoA; Isoheneicosanoyl-CoA; LPA(i-20:0/0:0); NAD; NADH; PA(i-20:0/i-21:0); Phosphate; TG(i-20:0/i-21:0/a-17:0); Water

Description:
A triglyceride (TG, triacylglycerol, TAG, or triacylglyceride) is an ester derived from glycerol and three fatty acids. Triglycerides are the main constituents of body fat in humans and other animals, as well as vegetable fat. They are also present in the blood to enable the bidirectional transference of adipose fat and blood glucose from the liver, and are a major component of human skin oils. (Wikipedia) De novo biosynthesis of triglycerides is also known as the phosphatidic acid pathway, and it is mainly associated with the liver and adipose tissue. All membrane-localized enzymes are coloured dark green in the image. First, dihydroxyacetone phosphate (or glycerone phosphate) from glycolysis is used by the cytosolic enzyme glycerol-3-phosphate dehydrogenase [NAD(+)] to synthesize sn-glycerol 3-phosphate. Second, the mitochondrial outer membrane enzyme glycerol-3-phosphate acyltransferase esterifies an acyl-group to the sn-1 position of sn-glycerol 3-phosphate to form 1-acyl-sn-glycerol 3-phosphate (lysophosphatidic acid or LPA). The next three steps are localized to the endoplasmic reticulum membrane. The enzyme 1-acyl-sn-glycerol-3-phosphate acyltransferase converts LPA into phosphatidic acid (1,2-diacyl-sn-glycerol 3-phosphate) by esterifying an acyl-group to the sn-2 position of the glycerol backbone. Next, magnesium-dependent phosphatidate phosphatase catalyzes the conversion of phosphatidic acid into diacylglycerol. Last, the enzyme diacylglycerol O-acyltransferase synthesizes triacylglycerol from diacylglycerol and a fatty acyl-CoA.

References:
PMID 18238778, PMID 21873652, PMID 16214399, PMID 8944226, PMID 24549054, PMID 7772607, PMID 14702039, PMID 17974005